One subsystem of 1121308.8.PATRIC.KEGGprot.bhi (csbl/cdifficile_diet_interactions), a genome-scale metabolic model of an organism or community that the file does not name: 39 reactions.
The model file names no subsystems; reactions are grouped by the subsystem or pathway that their identifiers have in BiGG, VMH, KEGG or MetaCyc, so a group may be only a fragment of its pathway.

1. Cotransport of L-leucine and H+
   2 H+ [extracellular] + 2 L-Leucine [extracellular] <=> 2 L-Leucine [cytosol] + 2 H+ [cytosol]

2. Riboflavin permease
   Riboflavin [extracellular] <=> Riboflavin [cytosol]

3. Nicotinamide Transport
   Nicotinamide [extracellular] <=> Nicotinamide [cytosol]

4. L-tyrosine transport via diffusion (extracellular to periplasm)
   L-Tyrosine [extracellular] <=> L-Tyrosine [cytosol]

5. D-Glucose 6-phosphate transport via proton symport
   D-glucose-6-phosphate [extracellular] + H+ [extracellular] <=> H+ [cytosol] + D-glucose-6-phosphate [cytosol]

6. Glucose-6-phosphate transport via phosphate antiport (periplasm)
   2 Phosphate [extracellular] + D-glucose-6-phosphate [extracellular] <=> 2 Phosphate [cytosol] + D-glucose-6-phosphate [cytosol]

7. L-arginine transport via diffusion
   L-Arginine [extracellular] <=> L-Arginine [cytosol]

8. sodium independent glutamine/arginine exchange
   L-Arginine [extracellular] + L-Glutamine [extracellular] <=> L-Arginine [cytosol] + L-Glutamine [cytosol]

9. Trithionate Reductase
   Trithionate [extracellular] + Ubiquinol-8 [extracellular] <=> Sulfite [cytosol] + H2S2O3 [cytosol] + Ubiquinone-8 [cytosol]

10. tryptophan uptake
   L-Tryptophan [extracellular] <=> L-Tryptophan [cytosol]

11. magnesium transport in/out via permease (no H+), EC 1.A.35.-.-
   Mg [extracellular] <=> Mg [cytosol]

12. cytosine transport via diffusion (extracellular to periplasm)
   Cytosine [extracellular] <=> Cytosine [cytosol]

13. manganese transport in via permease (no H+)
   Mn2+ [extracellular] <=> Mn2+ [cytosol]

14. Folate Transport (Plasma Membrane)
   Folate [extracellular] <=> Folate [cytosol]

15. L-isoleucine transport via diffusion (extracellular to periplasm)
   L-Isoleucine [extracellular] <=> L-Isoleucine [cytosol]

16. sodium proton antiporter (H:NA is 1.5) (periplasm)
   3 H+ [extracellular] + 2 Na+ [extracellular] <=> 3 H+ [cytosol] + 2 Na+ [cytosol]

17. Vitamin B6 Transport (Plasma Membrane)
   Pyridoxol [extracellular] <=> Pyridoxol [cytosol]

18. calcium (Ca+2) transport via diffusion (extracellular to periplasm)
   Ca2+ [extracellular] <=> Ca2+ [cytosol]

19. -
   L-Glutamate [extracellular] + L-Proline [extracellular] <=> L-Glutamate [cytosol] + L-Proline [cytosol]

20. Aspartate-glutamate transporter
   L-Glutamate [extracellular] + L-Aspartate [extracellular] <=> L-Glutamate [cytosol] + L-Aspartate [cytosol]

21. Cotransport of L-methionine and H+
   2 L-Methionine [extracellular] + 2 H+ [extracellular] <=> 2 L-Methionine [cytosol] + 2 H+ [cytosol]

22. TRANS-RXN0-240.cp
   BIOT [extracellular] <=> BIOT [cytosol]

23. Trans-Rxnbwi-115362.Ce.Maizeexp.Val_Val
   L-Valine [extracellular] <=> L-Valine [cytosol]

24. L-lysine transport via diffusion (extracellular to periplasm)
   L-Lysine [extracellular] <=> L-Lysine [cytosol]

25. sucrose transport via PEP:Pyr PTS
   Sucrose [extracellular] + Phosphoenolpyruvate [cytosol] <=> Pyruvate [cytosol] + 6-Phosphosucrose [cytosol]

26. Cotransport of L-histidine and H+
   2 H+ [extracellular] + 2 L-Histidine [extracellular] <=> 2 H+ [cytosol] + 2 L-Histidine [cytosol]

27. Cotransport of L-phenylalanine and H+
   2 L-Phenylalanine [extracellular] + 2 H+ [extracellular] <=> 2 L-Phenylalanine [cytosol] + 2 H+ [cytosol]

28. cobalt (Co+2) transport via diffusion (extracellular to periplasm)
   Co2+ [extracellular] <=> Co2+ [cytosol]

29. Chloride/Proton Antiport
   2 Cl- [extracellular] + H+ [extracellular] <=> H+ [cytosol] + 2 Cl- [cytosol]

30. RXN0-5267.cp
   4 H+ [extracellular] <=> 4 H+ [cytosol]

31. Hypoxanthine transport via diffusion (extracellular to periplasm)
   HYXN [extracellular] <=> HYXN [cytosol]

32. nitrite Reductase (Ubiquinole-8, periplasm)
   H+ [extracellular] + Nitrite [extracellular] + 3 Ubiquinol-8 [extracellular] => 2 H2O [cytosol] + NH3 [cytosol] + 3 Ubiquinone-8 [cytosol]

33. Cotransport of L-serine and H+
   2 L-Serine [extracellular] + 2 H+ [extracellular] <=> 2 L-Serine [cytosol] + 2 H+ [cytosol]

34. L-threonine efflux transport via proton antiport (periplasm)
   H+ [extracellular] + L-Threonine [extracellular] <=> H+ [cytosol] + L-Threonine [cytosol]

35. Cotransport of L-alanine and H+
   2 L-Alanine [extracellular] + 2 H+ [extracellular] <=> 2 L-Alanine [cytosol] + 2 H+ [cytosol]

36. Trans-Rxnbwi-115637.Ce.Maizeexp.Asn_Asn
   H+ [extracellular] + L-Asparagine [extracellular] <=> H+ [cytosol] + L-Asparagine [cytosol]

37. Cotransport of L-glycine and H+
   2 Glycine [extracellular] + 2 H+ [extracellular] <=> 2 Glycine [cytosol] + 2 H+ [cytosol]

38. Cotransport of L-cysteine and H+
   2 H+ [extracellular] + 2 L-Cysteine [extracellular] <=> 2 H+ [cytosol] + 2 L-Cysteine [cytosol]

39. D-Glucose Transport Via Pep:Pyr Pts
   D-Glucose [extracellular] + Phosphoenolpyruvate [cytosol] => Pyruvate [cytosol] + D-glucose-6-phosphate [cytosol]

Subsystem: Transport